Glycosphingolipid metabolism in Homo sapiens
Subsystem of blankName (saracardoso/Metabolic_Models), a genome-scale metabolic model of Homo sapiens. It holds 21 reactions and 78 genes.

1. MAR00787, EC 3.2.1.45
   glucosylceramide pool + H2O → ceramide pool + glucose  (lysosome)
   Genes: GBA1 or SAPCD1
   KEGG R01498; MetaNetX MNXR124672

2. MAR00794, EC 3.1.6.2
   dehydroepiandrosterone sulfate + H2O → dehydroepiandrosterone + H+ + sulfate  (cytosol)
   Genes: STS
   KEGG R03404; MetaNetX MNXR104605 Closed in the default model.

3. MAR00797, EC 3.1.4.12
   H2O + SM pool → ceramide pool + H+ + phosphocholine  (lysosome)
   Genes: SMPD3 or SMPD2 or SMPD4 or SMPD1 or ENPP7
   KEGG R02541; MetaNetX MNXR124675 Closed in the default model.

4. MAR00808, EC 3.2.1.52
   globoside + H2O → globotriaosylceramide + N-acetylgalactosamine  (lysosome)
   Genes: HEXB or HEXD or HEXA
   KEGG R05963; MetaNetX MNXR124158

5. MAR00804, EC 3.2.1.52
   globotriaosylceramide + H2O → galactose + LacCer pool  (lysosome)
   Genes: HEXB or HEXD or HEXA
   KEGG R05961; MetaNetX MNXR108717, MNXR124159

6. MAR00832, EC 3.2.1.23
   GM1 + H2O → galactose + GM2  (lysosome)
   Genes: LCT and GLB1L and GLB1 and TMPPE
   KEGG R06010; MetaNetX MNXR124157

7. MAR00835
   GM2 + GM2A → GM2A-GM2  (lysosome)
   Genes: GM2A

8. MAR00836, EC 3.2.1.52
   GM2A-GM2 + H2O → GM2A + GM3 + N-acetylgalactosamine  (lysosome)
   Genes: HEXB or HEXD or HEXA

9. MAR00826, EC 3.2.1.18
   GM3 + H2O → LacCer pool + N-acetylneuraminate  (lysosome)
   Genes: NEU2 or NEU3 or NEU4 or NEU1
   KEGG R05999; MetaNetX MNXR124673

10. MAR00914, EC 3.2.1.46
   H2O + psychosine → galactose + sphingosine  (lysosome)
   Genes: GALC
   Evidence: PMID 8281145
   MetaNetX MNXR103720

11. MAR00919, EC 2.4.1.45
   ceramide pool + UDP-galactose → D-galactosyl-N-acylsphingosine + H+ + UDP  (cytosol)
   Genes: UGT8
   Evidence: PMID 9125199, 423891, 423891, 423891, 9125199, 9125199
   KEGG R01500; MetaNetX MNXR103717

12. MAR00924, EC 2.4.1.-
   D-galactosyl-N-acylsphingosine + UDP-galactose → digalactosylceramide + H+ + UDP  (cytosol)
   Genes: GLT8D1 or B4GALT7 or PIGV or PIGB or POMGNT1 or B4GALT1 or UGGT2 or GALNTL5 or GALNT7 or B4GALT2 or A4GNT or B4GALT6 or PIGZ or GLT8D2 or B4GALT4 or GCNT7 or STT3A or UGGT1 or B4GALNT3 or PIGM or OGT or GBGT1 or B3GNT7 or B4GALT5 or B4GALT3 or B3GALT2 or B3GALNT2 or POGLUT1 or STT3B or B4GALNT2 or MGAT5B or B3GNT2 or B3GALT1 or FUT9 or POFUT3 or QTGAL or B3GNT4 or B3GNT5 or B3GNT8 or B3GNT3 or FUT7 or B4GALNT4 or B3GALT5 or B3GLCT or ALG1L1P or FUT4 or POFUT4 or B3GNT6 or GLT6D1 or MGAT4D or B3GNT9 or ALG1L2
   Evidence: PMID 7930586, 7930586, 7930586
   KEGG R04016; MetaNetX MNXR96196 Closed in the default model.

13. MAR00920, EC 2.4.1.45
   ceramide pool + UDP-galactose → D-galactosyl-N-acylsphingosine + H+ + UDP  (Golgi apparatus)
   Genes: UGT8
   Evidence: PMID 9125199, 423891, 423891, 423891, 9125199, 9125199
   KEGG R01500; MetaNetX MNXR103717

14. MAR00925, EC 2.4.1.-
   D-galactosyl-N-acylsphingosine + UDP-galactose → digalactosylceramide + H+ + UDP  (Golgi apparatus)
   Genes: GLT8D1 or B4GALT7 or PIGV or PIGB or POMGNT1 or B4GALT1 or UGGT2 or GALNTL5 or GALNT7 or B4GALT2 or A4GNT or B4GALT6 or PIGZ or GLT8D2 or B4GALT4 or GCNT7 or STT3A or UGGT1 or B4GALNT3 or PIGM or OGT or GBGT1 or B3GNT7 or B4GALT5 or B4GALT3 or B3GALT2 or B3GALNT2 or POGLUT1 or STT3B or B4GALNT2 or MGAT5B or B3GNT2 or B3GALT1 or FUT9 or POFUT3 or QTGAL or B3GNT4 or B3GNT5 or B3GNT8 or B3GNT3 or FUT7 or B4GALNT4 or B3GALT5 or B3GLCT or ALG1L1P or FUT4 or POFUT4 or B3GNT6 or GLT6D1 or MGAT4D or B3GNT9 or ALG1L2
   Evidence: PMID 7930586, 7930586, 7930586
   KEGG R04016; MetaNetX MNXR96195 Closed in the default model.

15. MAR00921, EC 2.4.1.45
   ceramide pool + UDP-galactose → D-galactosyl-N-acylsphingosine + H+ + UDP  (endoplasmic reticulum)
   Genes: UGT8
   Evidence: PMID 9125199, 423891, 423891, 423891, 9125199, 9125199
   KEGG R01500; MetaNetX MNXR103717

16. MAR00926, EC 2.4.1.-
   glucosylceramide pool + UDP-galactose → H+ + LacCer pool + UDP  (cytosol)
   Genes: GLT8D1 or B4GALT7 or PIGV or PIGB or POMGNT1 or B4GALT1 or UGGT2 or GALNTL5 or GALNT7 or B4GALT2 or A4GNT or B4GALT6 or PIGZ or GLT8D2 or B4GALT4 or GCNT7 or STT3A or UGGT1 or B4GALNT3 or PIGM or OGT or GBGT1 or B3GNT7 or B4GALT5 or B4GALT3 or B3GALT2 or B3GALNT2 or POGLUT1 or STT3B or B4GALNT2 or MGAT5B or B3GNT2 or B3GALT1 or FUT9 or POFUT3 or QTGAL or B3GNT4 or B3GNT5 or B3GNT8 or B3GNT3 or FUT7 or B4GALNT4 or B3GALT5 or B3GLCT or ALG1L1P or FUT4 or POFUT4 or B3GNT6 or GLT6D1 or MGAT4D or B3GNT9 or ALG1L2
   Evidence: PMID 11172001, 11172001, 11172001
   KEGG R03354; MetaNetX MNXR103718 Closed in the default model.

17. N-Acylsphingosine Galactosyltransferase, EC 2.4.1.47
   UDP-galactose + ceramide pool → H+ + UDP + D-galactosyl-N-acylsphingosine  (extracellular)
   Evidence: PMID 423891, 9125199
   MetaNetX MNXR103717 Closed in the default model.

18. N-Acylsphingosine Galactosyltransferase, EC 2.4.1.47
   UDP-galactose + ceramide pool → H+ + UDP + D-galactosyl-N-acylsphingosine  (nucleus)
   Evidence: PMID 423891, 9125199
   MetaNetX MNXR103717 Closed in the default model.

19. MAR00790, EC 3.1.6.8
   H2O + sulfatide → D-galactosyl-N-acylsphingosine + H+ + sulfate  (lysosome)
   Genes: ARSD or ARSA or ARSL
   KEGG R04856; MetaNetX MNXR109169 Closed in the default model.

20. MAR00792, EC 2.8.2.11
   D-galactosyl-N-acylsphingosine + PAPS → H+ + PAP + sulfatide  (lysosome)
   Genes: GAL3ST1
   KEGG R04017; MetaNetX MNXR108594 Closed in the default model.

21. MAR00793, EC 3.2.1.46
   D-galactosyl-N-acylsphingosine + H2O → ceramide pool + glucose  (lysosome)
   Genes: GALC
   MetaNetX MNXR124677

Genes: GBA1, SAPCD1, ARSD, ARSA, ARSL, GAL3ST1, GALC, STS, SMPD3, SMPD2, SMPD4, SMPD1, ENPP7, HEXB, HEXD, HEXA, NEU2, NEU3, NEU4, NEU1, LCT, GLB1L, GLB1, TMPPE, GM2A, UGT8, GLT8D1, B4GALT7, PIGV, PIGB, POMGNT1, B4GALT1, UGGT2, GALNTL5, GALNT7, B4GALT2, A4GNT, B4GALT6, PIGZ, GLT8D2, B4GALT4, GCNT7, STT3A, UGGT1, B4GALNT3, PIGM, OGT, GBGT1, B3GNT7, B4GALT5, B4GALT3, B3GALT2, B3GALNT2, POGLUT1, STT3B, B4GALNT2, MGAT5B, B3GNT2, B3GALT1, FUT9, POFUT3, QTGAL, B3GNT4, B3GNT5, B3GNT8, B3GNT3, FUT7, B4GALNT4, B3GALT5, B3GLCT, ALG1L1P, FUT4, POFUT4, B3GNT6, GLT6D1, MGAT4D, B3GNT9, ALG1L2